Aminosugar metabolism in Staphylococcus aureus subsp aureus RN4220
Subsystem of AGORA2 Staphylococcus aureus subsp aureus RN4220, a genome-scale metabolic model of Staphylococcus aureus subsp aureus RN4220, version 2.01. It holds 13 reactions and 16 genes.

1. N-Acetylneuraminate lyase, EC 4.1.3.3
   N-acetylneuraminate -> N-acetyl-D-mannosamine + Pyruvate  (cytosol)
   Genes: GG5_RS0109940

2. N-Acetyl-D-Mannosamine Kinase, EC 2.7.1.60
   N-acetyl-D-mannosamine + ATP -> N-acetyl-D-mannosamine 6-phosphate(2-) + ADP + H+  (cytosol)
   Genes: GG5_RS0109945

3. N-acetylmannosamine 6-phosphate epimerase, EC 5.1.3.9
   N-acetyl-D-mannosamine 6-phosphate(2-) <-> N-acetyl-D-glucosamine 6-phosphate(2-)  (cytosol)
   Genes: GG5_RS0109955

4. N-Acetylglucosamine-6-Phosphate Deacetylase, EC 3.5.1.25
   N-acetyl-D-glucosamine 6-phosphate(2-) + H2O -> Acetate + D-Glucosamine 6-phosphate  (cytosol)
   Genes: GG5_RS0108065

5. Glucosamine-6-Phosphate Deaminase, EC 3.5.99.6
   D-Glucosamine 6-phosphate + H2O -> D-Fructose 6-phosphate + Ammonium  (cytosol)
   Genes: GG5_RS0103955

6. Glutamine-Fructose-6-Phosphate Transaminase, EC 2.6.1.16
   D-Fructose 6-phosphate + L-glutamine -> D-Glucosamine 6-phosphate + L-glutamate  (cytosol)
   Genes: 561307.5.2047.peg

7. UDP-N-acetyl-D-glucosamine 2-epimerase (Hydrolysis), EC 3.2.1.183, 5.1.3.14, 5.1.3.7
   H2O + UDP-N-acetyl-alpha-D-glucosamine(2-) <-> N-acetyl-D-mannosamine + H+ + UDP  (cytosol)
   Genes: GG5_RS0111790 or GG5_RS0103160 or GG5_RS0103115

8. UDP-N-Acetylglucosamine Diphosphorylase, EC 2.7.7.23
   N-Acetyl-D-glucosamine 1-phosphate + H+ + UTP -> Diphosphate + UDP-N-acetyl-alpha-D-glucosamine(2-)  (cytosol)
   Genes: 561307.5.2017_5_4.peg

9. UDP-N-acetylglucosamine 2-epimerase, EC 5.1.3.14
   UDP-N-acetyl-alpha-D-glucosamine(2-) <-> UDP-N-acetyl-D-mannosamine  (cytosol)
   Genes: GG5_RS0103115 or GG5_RS0111790 or GG5_RS0103160

10. beta-1,4-N-acetylmannosaminyltransferase, EC 2.4.1.187
   UDP-N-acetyl-D-mannosamine + Undecaprenyl diphospho N-acetyl-glucosamine <-> N-Acetyl-beta-D-mannosaminyl-1,4-N-acetyl-D- glucosaminyldiphosphoundecaprenol + H+ + UDP  (cytosol)
   Genes: GG5_RS0108410

11. UDP-N-acetyl-D-mannosamine oxidoreductase, EC 1.1.1.336
   H2O + 2 NAD+ + UDP-N-acetyl-D-mannosamine -> 3 H+ + 2 NADH + UDP-N-acetyl-D-mannosaminouronate  (cytosol)
   Genes: GG5_RS0103155

12. UDP-N-Acetylglucosamine 4-Epimerase, EC 5.1.3.7
   UDP-N-acetyl-alpha-D-glucosamine(2-) <-> UDP-N-acetyl-D-galactosamine(2-)  (cytosol)
   Genes: GG5_RS0105350 or GG5_RS0103150

13. UDP-N-acetylglucosamine 1-carboxyvinyltransferase (EC 2.5.1.7)
   Phosphoenolpyruvate + UDP-N-acetyl-alpha-D-glucosamine(2-) <-> phosphate + UDP-N-acetyl-3-O-(1-carboxyvinyl)-D-glucosamine  (cytosol)
   Genes: GG5_RS0111850 or GG5_RS0111725

Genes: GG5_RS0109940, GG5_RS0108065, GG5_RS0109955, GG5_RS0109945, GG5_RS0103955, 561307.5.2047.peg, GG5_RS0108410, GG5_RS0103155, GG5_RS0103115, GG5_RS0111790, GG5_RS0103160, GG5_RS0105350, GG5_RS0103150, GG5_RS0111850, GG5_RS0111725, 561307.5.2017_5_4.peg